Microbial metabolism in diverse environments - Brucella melitensis NI (part 1 of 2)
KEGG pathway bmw01120
Organism: Brucella melitensis NI (Prokaryotes > Bacteria > Alphaproteobacteria > Brucella)
Derived from the reference map by orthology, which does not show that the pathway is active here.
Class: Pathway map

## Pentose phosphate pathway (Pentose phosphate cycle) (module M00004, complete in this genome)
1. beta-D-Glucose 6-phosphate <=> D-Glucono-1,5-lactone 6-phosphate. beta-D-Glucose 6-phosphate + NADP+ <=> D-Glucono-1,5-lactone 6-phosphate + NADPH + H+ (R02736, EC 1.1.1.363, 1.1.1.49). Catalysed by glucose-6-phosphate 1-dehydrogenase: BMNI_II0722. Alternatively: beta-D-Glucose 6-phosphate + NAD+ <=> D-Glucono-1,5-lactone 6-phosphate + NADH + H+ (R10907, EC 1.1.1.363). Catalysed by glucose-6-phosphate 1-dehydrogenase: BMNI_II0722.
2. D-Glucono-1,5-lactone 6-phosphate <=> 6-Phospho-D-gluconate. D-Glucono-1,5-lactone 6-phosphate + H2O <=> 6-Phospho-D-gluconate (R02035, EC 3.1.1.31). Catalysed by 6-phosphogluconolactonase: BMNI_II0723.
3. 6-Phospho-D-gluconate <=> D-Ribulose 5-phosphate. 6-Phospho-D-gluconate + NADP+ <=> D-Ribulose 5-phosphate + CO2 + NADPH + H+ (R01528, EC 1.1.1.44). Catalysed by 6-phosphogluconate dehydrogenase: BMNI_II0107. Alternatively: 6-Phospho-D-gluconate + NAD+ <=> D-Ribulose 5-phosphate + CO2 + NADH + H+ (R10221, EC 1.1.1.343). Catalysed by 6-phosphogluconate dehydrogenase: BMNI_II0107.
4. D-Ribulose 5-phosphate <=> D-Xylulose 5-phosphate (R01529, EC 5.1.3.1). Catalysed by ribulose-phosphate 3-epimerase: BMNI_I0836.
5. From the product of step 3: D-Ribulose 5-phosphate <=> D-Ribose 5-phosphate. D-Ribose 5-phosphate <=> D-Ribulose 5-phosphate (R01056, EC 5.3.1.6). Catalysed by ribose 5-phosphate isomerase A: BMNI_I0986.
6. D-Ribose 5-phosphate + D-Xylulose 5-phosphate <=> Sedoheptulose 7-phosphate + D-Glyceraldehyde 3-phosphate. Sedoheptulose 7-phosphate + D-Glyceraldehyde 3-phosphate <=> D-Ribose 5-phosphate + D-Xylulose 5-phosphate (R01641, EC 2.2.1.1). Catalysed by transketolase: BMNI_I1659.
7. Sedoheptulose 7-phosphate + D-Glyceraldehyde 3-phosphate <=> D-Erythrose 4-phosphate + D-Fructose 6-phosphate (R08575, EC 2.2.1.2). Catalysed by transaldolase: BMNI_I1727.
8. D-Erythrose 4-phosphate + D-Xylulose 5-phosphate <=> D-Fructose 6-phosphate + D-Glyceraldehyde 3-phosphate. D-Fructose 6-phosphate + D-Glyceraldehyde 3-phosphate <=> D-Erythrose 4-phosphate + D-Xylulose 5-phosphate (R01067, EC 2.2.1.1). Catalysed by transketolase: BMNI_I1659.
9. D-Fructose 6-phosphate <=> alpha-D-Glucose 6-phosphate. alpha-D-Glucose 6-phosphate <=> D-Fructose 6-phosphate (R13199, EC 5.3.1.9). Catalysed by glucose-6-phosphate isomerase: BMNI_I0312.
10. alpha-D-Glucose 6-phosphate <=> beta-D-Glucose 6-phosphate (R02739, EC 5.3.1.9). Catalysed by glucose-6-phosphate isomerase: BMNI_I0312.

## Denitrification, nitrate => nitrogen (module M00529, complete in this genome)
1. Nitrate <=> Nitrite. Nitrite + Acceptor + H2O <=> Nitrate + Reduced acceptor (R00798, EC 1.7.99.-). Catalysed by nitrate reductase / nitrite oxidoreductase, alpha subunit: BMNI_II0287; nitrate reductase / nitrite oxidoreductase, beta subunit: BMNI_II0286; nitrate reductase gamma subunit: BMNI_II0284.
2. Nitrite <=> Nitric oxide. Nitric oxide + H2O + Ferricytochrome c <=> Nitrite + Ferrocytochrome c + H+ (R00783, EC 1.7.2.1). Catalysed by nitrite reductase (NO-forming): BMNI_II0247. Alternatively: Nitric oxide + H2O + Oxidized azurin <=> Nitrite + Reduced azurin + H+ (R00785, EC 1.7.2.1). Catalysed by nitrite reductase (NO-forming): BMNI_II0247.
3. Nitric oxide <=> Nitrous oxide. 2 Nitric oxide + 2 Ferrocytochrome c + 2 H+ <=> Nitrous oxide + 2 Ferricytochrome c + H2O (R00294, EC 1.7.2.5). Catalysed by nitric oxide reductase subunit C: BMNI_II0235; nitric oxide reductase subunit B: BMNI_II0236.
4. Nitrous oxide <=> Nitrogen. Nitrogen + 2 Ferricytochrome c + H2O <=> Nitrous oxide + 2 Ferrocytochrome c + 2 H+ (R02804, EC 1.7.2.4). Catalysed by nitrous-oxide reductase: BMNI_II0262.

## Entner-Doudoroff pathway, glucose-6P => glyceraldehyde-3P + pyruvate (module M00008, complete in this genome)
1. beta-D-Glucose 6-phosphate <=> D-Glucono-1,5-lactone 6-phosphate. Reaction R02736 (BMNI_II0722), as in step 1 of module M00004.
2. D-Glucono-1,5-lactone 6-phosphate <=> 6-Phospho-D-gluconate. Reaction R02035 (BMNI_II0723), as in step 2 of module M00004.
3. 6-Phospho-D-gluconate <=> 2-Dehydro-3-deoxy-6-phospho-D-gluconate. 6-Phospho-D-gluconate <=> 2-Dehydro-3-deoxy-6-phospho-D-gluconate + H2O (R02036, EC 4.2.1.12). Catalysed by phosphogluconate dehydratase: BMNI_II0724.
4. 2-Dehydro-3-deoxy-6-phospho-D-gluconate <=> D-Glyceraldehyde 3-phosphate + Pyruvate (R05605, EC 4.1.2.14). Catalysed by 2-dehydro-3-deoxyphosphogluconate aldolase / (4S)-4-hydroxy-2-oxoglutarate aldolase: BMNI_II0084.

## Assimilatory sulfate reduction, sulfate => H2S (module M00176, complete in this genome)
1. Sulfate <=> Adenylyl sulfate. ATP + Sulfate <=> Diphosphate + Adenylyl sulfate (R00529, EC 2.7.7.4). Catalysed by bifunctional enzyme CysN/CysC: BMNI_I0191; sulfate adenylyltransferase subunit 2: BMNI_I0190.
2. Adenylyl sulfate <=> 3'-Phosphoadenylyl sulfate. ATP + Adenylyl sulfate <=> ADP + 3'-Phosphoadenylyl sulfate (R00509, EC 2.7.1.25). Catalysed by bifunctional enzyme CysN/CysC: BMNI_I0191.
3. 3'-Phosphoadenylyl sulfate <=> Sulfite. Thioredoxin + 3'-Phosphoadenylyl sulfate <=> Thioredoxin disulfide + Sulfite + Adenosine 3',5'-bisphosphate (R02021, EC 1.8.4.8). Catalysed by phosphoadenosine phosphosulfate reductase: BMNI_I0181.
4. Sulfite <=> Hydrogen sulfide. Hydrogen sulfide + 3 NADP+ + 3 H2O <=> Sulfite + 3 NADPH + 3 H+ (R00858, EC 1.8.1.2). Catalysed by sulfite reductase (NADPH) flavoprotein alpha-component: BMNI_II0222; sulfite reductase (NADPH) hemoprotein beta-component: BMNI_I0180.

## CAM (Crassulacean acid metabolism), light (module M00169, complete in this genome)
1. (S)-Malate <=> Pyruvate + CO2. (S)-Malate + NADP+ <=> Pyruvate + CO2 + NADPH + H+ (R00216, EC 1.1.1.40). Catalysed by malate dehydrogenase (oxaloacetate-decarboxylating)(NADP+): BMNI_I0146, BMNI_I0993.
2. Pyruvate <=> Phosphoenolpyruvate. ATP + Pyruvate + Orthophosphate <=> AMP + Phosphoenolpyruvate + Diphosphate (R00206, EC 2.7.9.1). Catalysed by pyruvate, orthophosphate dikinase: BMNI_I0511.

## Reductive pentose phosphate cycle (Calvin cycle) (module M00165, partly present)
1. CO2 + D-Ribulose 1,5-bisphosphate <=> 3-Phospho-D-glycerate. Reaction R00024. No gene is listed for this step.
2. 3-Phospho-D-glycerate <=> 3-Phospho-D-glyceroyl phosphate. ATP + 3-Phospho-D-glycerate <=> ADP + 3-Phospho-D-glyceroyl phosphate (R01512, EC 2.7.2.3). Catalysed by phosphoglycerate kinase: BMNI_I1661.
3. 3-Phospho-D-glyceroyl phosphate <=> D-Glyceraldehyde 3-phosphate. D-Glyceraldehyde 3-phosphate + Orthophosphate + NAD+ <=> 3-Phospho-D-glyceroyl phosphate + NADH + H+ (R01061, EC 1.2.1.12). Catalysed by glyceraldehyde 3-phosphate dehydrogenase (phosphorylating): BMNI_I1660.
4. D-Glyceraldehyde 3-phosphate <=> Glycerone phosphate (R01015, EC 5.3.1.1). Catalysed by triosephosphate isomerase (TIM): BMNI_I1108.
5. D-Glyceraldehyde 3-phosphate + Glycerone phosphate <=> D-Fructose 1,6-bisphosphate. D-Fructose 1,6-bisphosphate <=> Glycerone phosphate + D-Glyceraldehyde 3-phosphate (R01068, EC 4.1.2.13). Catalysed by fructose-bisphosphate aldolase, class II: BMNI_II0811.
6. D-Fructose 1,6-bisphosphate <=> D-Fructose 6-phosphate. D-Fructose 1,6-bisphosphate + H2O <=> D-Fructose 6-phosphate + Orthophosphate (R00762, EC 3.1.3.11). Catalysed by fructose-1,6-bisphosphatase I: BMNI_II0812; fructose-1,6-bisphosphatase II / sedoheptulose-1,7-bisphosphatase: BMNI_I1235.
7. D-Fructose 6-phosphate + D-Glyceraldehyde 3-phosphate <=> D-Erythrose 4-phosphate + D-Xylulose 5-phosphate. Reaction R01067 (BMNI_I1659), as in step 8 of module M00004.
8. D-Erythrose 4-phosphate + Glycerone phosphate <=> Sedoheptulose 1,7-bisphosphate. Sedoheptulose 1,7-bisphosphate <=> Glycerone phosphate + D-Erythrose 4-phosphate (R01829, EC 4.1.2.13). Catalysed by fructose-bisphosphate aldolase, class II: BMNI_II0811.
9. From the product of step 7: D-Erythrose 4-phosphate + D-Fructose 6-phosphate <=> Sedoheptulose 7-phosphate + D-Glyceraldehyde 3-phosphate. Reaction R08575 (BMNI_I1727), as in step 7 of module M00004.
10. From the product of step 8: Sedoheptulose 1,7-bisphosphate <=> Sedoheptulose 7-phosphate. Sedoheptulose 1,7-bisphosphate + H2O <=> Sedoheptulose 7-phosphate + Orthophosphate (R01845, EC 3.1.3.11, 3.1.3.37). Catalysed by fructose-1,6-bisphosphatase II / sedoheptulose-1,7-bisphosphatase: BMNI_I1235.
11. Sedoheptulose 7-phosphate + D-Glyceraldehyde 3-phosphate <=> D-Ribose 5-phosphate + D-Xylulose 5-phosphate. Reaction R01641 (BMNI_I1659), as in step 6 of module M00004.
12. D-Ribose 5-phosphate <=> D-Ribulose 5-phosphate. Reaction R01056 (BMNI_I0986), as in step 5 of module M00004.
13. From the product of step 11: D-Xylulose 5-phosphate <=> D-Ribulose 5-phosphate. Reaction R01529 (BMNI_I0836), as in step 4 of module M00004.
14. D-Ribulose 5-phosphate <=> D-Ribulose 1,5-bisphosphate. Reaction R01523. No gene is listed for this step.

## Reductive citrate cycle (Arnon-Buchanan cycle) (module M00173, partly present)
1. Acetyl-CoA <=> Pyruvate. Reaction R01196 or R10866. No gene is listed for this step.
2. Pyruvate <=> Phosphoenolpyruvate. Reaction R00206 (BMNI_I0511), as in step 2 of module M00169.
3. Phosphoenolpyruvate <=> Oxaloacetate. Reaction R00345. No gene is listed for this step.
  Alternative to steps 2-3: Pyruvate <=> Oxaloacetate. ATP + Pyruvate + HCO3- <=> ADP + Orthophosphate + Oxaloacetate (R00344, EC 6.4.1.1). Catalysed by pyruvate carboxylase: BMNI_I1706.
4. Oxaloacetate <=> (S)-Malate. (S)-Malate + NAD+ <=> Oxaloacetate + NADH + H+ (R00342, EC 1.1.1.37). Catalysed by malate dehydrogenase: BMNI_I1833.
5. (S)-Malate <=> Fumarate. (S)-Malate <=> Fumarate + H2O (R01082, EC 4.2.1.2). Catalysed by fumarate hydratase, class I: BMNI_I0942; fumarate hydratase, class II: BMNI_II0186.
6. Fumarate <=> Succinate. Quinone + Succinate <=> Hydroquinone + Fumarate (R02164, EC 1.3.5.1). Catalysed by succinate dehydrogenase flavoprotein subunit: BMNI_I1808; succinate dehydrogenase iron-sulfur subunit: BMNI_I1807; succinate dehydrogenase cytochrome b subunit: BMNI_I1810; succinate dehydrogenase membrane anchor subunit: BMNI_I1809.
7. Succinate <=> Succinyl-CoA. ATP + Succinate + CoA <=> ADP + Orthophosphate + Succinyl-CoA (R00405, EC 6.2.1.5). Catalysed by succinyl-CoA synthetase alpha subunit: BMNI_I1831; succinyl-CoA synthetase beta subunit: BMNI_I1832.
8. Succinyl-CoA <=> 2-Oxoglutarate. Reaction R01197. No gene is listed for this step.
9. 2-Oxoglutarate <=> Isocitrate. Isocitrate + NADP+ <=> 2-Oxoglutarate + CO2 + NADPH + H+ (R00267, EC 1.1.1.42). Catalysed by isocitrate dehydrogenase: BMNI_I1166.
10. Isocitrate <=> cis-Aconitate. Isocitrate <=> cis-Aconitate + H2O (R01900, EC 4.2.1.3). Catalysed by aconitate hydratase: BMNI_I0091.
11. cis-Aconitate <=> Citrate. Citrate <=> cis-Aconitate + H2O (R01325, EC 4.2.1.3). Catalysed by aconitate hydratase: BMNI_I0091.
12. Citrate <=> (3S)-Citryl-CoA. Reaction R01322. No gene is listed for this step.
13. (3S)-Citryl-CoA <=> Oxaloacetate + Acetyl-CoA. Reaction R00354. No gene is listed for this step.

## Galacturonate degradation, bacteria, galacturonate => pyruvate + glyceraldehyde-3P (module M00631, partly present)
1. D-Galacturonate <=> D-Tagaturonate (R01983, EC 5.3.1.12). Catalysed by glucuronate isomerase: BMNI_II0760, BMNI_II0761.
2. D-Tagaturonate <=> D-Altronate. Reaction R02555. No gene is listed for this step.
3. D-Altronate <=> 2-Dehydro-3-deoxy-D-gluconate. Reaction R01540. No gene is listed for this step.
4. 2-Dehydro-3-deoxy-D-gluconate <=> 2-Dehydro-3-deoxy-6-phospho-D-gluconate. ATP + 2-Dehydro-3-deoxy-D-gluconate <=> ADP + 2-Dehydro-3-deoxy-6-phospho-D-gluconate (R01541, EC 2.7.1.45). Catalysed by 2-dehydro-3-deoxygluconokinase: BMNI_I0845.
5. 2-Dehydro-3-deoxy-6-phospho-D-gluconate <=> Pyruvate + D-Glyceraldehyde 3-phosphate. Reaction R05605 (BMNI_II0084), as in step 4 of module M00008.

## Further reactions
  Acetyl-CoA <=> Malonyl-CoA. ATP + Acetyl-CoA + HCO3- <=> ADP + Orthophosphate + Malonyl-CoA (R00742, EC 6.4.1.2). Catalysed by acetyl-CoA carboxylase, biotin carboxylase subunit: BMNI_I0893; acetyl-CoA carboxylase carboxyl transferase subunit alpha: BMNI_I1931; acetyl-CoA carboxylase carboxyl transferase subunit beta: BMNI_I2005; acetyl-CoA carboxylase biotin carboxyl carrier protein: BMNI_I0894.
  3-Hydroxypropionyl-CoA <=> Propenoyl-CoA. 3-Hydroxypropionyl-CoA <=> Propenoyl-CoA + H2O (R03045, EC 4.2.1.17). Catalysed by enoyl-CoA hydratase: BMNI_I2081, BMNI_II0213, BMNI_II1028; 3-hydroxyacyl-CoA dehydrogenase / enoyl-CoA hydratase / 3-hydroxybutyryl-CoA epimerase: BMNI_II0740.
  Propanoyl-CoA <=> (S)-Methylmalonyl-CoA. ATP + Propanoyl-CoA + HCO3- <=> ADP + Orthophosphate + (S)-Methylmalonyl-CoA (R01859, EC 6.4.1.3). Catalysed by propionyl-CoA carboxylase alpha subunit: BMNI_I1156; propionyl-CoA carboxylase beta subunit: BMNI_I1155.
  (S)-Methylmalonyl-CoA <=> (R)-Methylmalonyl-CoA. (R)-Methylmalonyl-CoA <=> (S)-Methylmalonyl-CoA (R02765, EC 5.1.99.1). Catalysed by methylmalonyl-CoA/ethylmalonyl-CoA epimerase: BMNI_I0810.
  (R)-Methylmalonyl-CoA <=> Succinyl-CoA (R00833, EC 5.4.99.2). Catalysed by methylmalonyl-CoA mutase: BMNI_I1157.
  3-Methylfumaryl-CoA <=> (3S)-Citramalyl-CoA. 3-Methylfumaryl-CoA + H2O <=> (3S)-Citramalyl-CoA (R09282, EC 4.2.1.153). Catalysed by 3-methylfumaryl-CoA hydratase: BMNI_II0159.
  Crotonoyl-CoA <=> (S)-3-Hydroxybutanoyl-CoA. (S)-3-Hydroxybutanoyl-CoA <=> Crotonoyl-CoA + H2O (R03026, EC 4.2.1.17). Catalysed by enoyl-CoA hydratase: BMNI_I2081, BMNI_II0213, BMNI_II1028; 3-hydroxyacyl-CoA dehydrogenase / enoyl-CoA hydratase / 3-hydroxybutyryl-CoA epimerase: BMNI_II0740.
  (S)-3-Hydroxybutanoyl-CoA <=> Acetoacetyl-CoA. (S)-3-Hydroxybutanoyl-CoA + NAD+ <=> Acetoacetyl-CoA + NADH + H+ (R01975, EC 1.1.1.35). Catalysed by 3-hydroxyacyl-CoA dehydrogenase / enoyl-CoA hydratase / 3-hydroxybutyryl-CoA epimerase: BMNI_II0740.
  Acetoacetyl-CoA <=> Acetyl-CoA. 2 Acetyl-CoA <=> CoA + Acetoacetyl-CoA (R00238, EC 2.3.1.9). Catalysed by acetyl-CoA C-acetyltransferase: BMNI_I1696, BMNI_II0416, BMNI_II0741.
  Catechol <=> 2-Hydroxymuconate semialdehyde. Catechol + Oxygen <=> 2-Hydroxymuconate semialdehyde (R00816, EC 1.13.11.2). Catalysed by catechol 2,3-dioxygenase: BMNI_I0834.
  4-Methylcatechol <=> 2-Hydroxy-5-methyl-cis,cis-muconic semialdehyde. 4-Methylcatechol + Oxygen <=> 2-Hydroxy-5-methyl-cis,cis-muconic semialdehyde (R05295, EC 1.13.11.2). Catalysed by catechol 2,3-dioxygenase: BMNI_I0834.
  (2S)-Ethylmalonyl-CoA <=> (2R)-Ethylmalonyl-CoA (R09979, EC 5.1.99.1). Catalysed by methylmalonyl-CoA/ethylmalonyl-CoA epimerase: BMNI_I0810.
  Oxaloacetate + Acetyl-CoA <=> Citrate. Citrate + CoA <=> Acetyl-CoA + H2O + Oxaloacetate (R00351, EC 2.3.3.1). Catalysed by citrate synthase: BMNI_I1118.
  Isocitrate <=> Oxalosuccinate. Isocitrate + NADP+ <=> Oxalosuccinate + NADPH + H+ (R01899, EC 1.1.1.42). Catalysed by isocitrate dehydrogenase: BMNI_I1166.
  Oxalosuccinate <=> 2-Oxoglutarate. Oxalosuccinate <=> 2-Oxoglutarate + CO2 (R00268, EC 1.1.1.42). Catalysed by isocitrate dehydrogenase: BMNI_I1166.
  2-Oxoglutarate <=> L-Glutamate. L-Glutamate + NADP+ + H2O <=> 2-Oxoglutarate + Ammonia + NADPH + H+ (R00248, EC 1.4.1.13, 1.4.1.4). Catalysed by glutamate dehydrogenase (NADP+): BMNI_I0223; glutamate synthase (NADPH) large chain: BMNI_II0051; glutamate synthase (NADPH) small chain: BMNI_II0052.
  5-Oxopentanoate <=> Glutarate. 5-Oxopentanoate + NAD+ + H2O <=> Glutarate + NADH + H+ (R02401, EC 1.2.1.20). Catalysed by succinate-semialdehyde dehydrogenase / glutarate-semialdehyde dehydrogenase: BMNI_I1578, BMNI_II0362, BMNI_II1017.
  (S)-2-Hydroxyglutarate <=> 2-Oxoglutarate. (S)-2-Hydroxyglutarate + Quinone <=> 2-Oxoglutarate + Hydroquinone (R12217, EC 1.1.5.13). Catalysed by (S)-2-hydroxyglutarate dehydrogenase: BMNI_II0948.
  Glutarate <=> Glutaryl-CoA. Glutarate + Succinyl-CoA <=> Glutaryl-CoA + Succinate (R13035, EC 2.8.3.-). Catalysed by glutaryl-CoA transferase: BMNI_I1058, BMNI_II0215.
  Glutaryl-CoA <=> Crotonoyl-CoA. Glutaryl-CoA + Electron-transferring flavoprotein <=> Crotonoyl-CoA + Reduced electron-transferring flavoprotein + CO2 (R02488, EC 1.3.8.6). Catalysed by glutaryl-CoA dehydrogenase: BMNI_I1059.
  Delta1-Piperideine-2-carboxylate <=> L-Pipecolate. L-Pipecolate + NADP+ <=> Delta1-Piperideine-2-carboxylate + NADPH + H+ (R02203, EC 1.5.1.21). Catalysed by delta1-piperideine-2-carboxylate reductase: BMNI_II0229.
  L-Pipecolate <=> (S)-2,3,4,5-Tetrahydropyridine-2-carboxylate. (S)-2,3,4,5-Tetrahydropyridine-2-carboxylate <=> L-Pipecolate (R08414). Catalysed by L-pipecolate oxidase: BMNI_II0842.
  L-2-Aminoadipate 6-semialdehyde <=> L-2-Aminoadipate (R13037). Catalysed by L-aminoadipate-semialdehyde dehydrogenase: BMNI_II0845.
  Glycine <=> L-Serine. 5,10-Methylenetetrahydrofolate + Glycine + H2O <=> Tetrahydrofolate + L-Serine (R00945, EC 2.1.2.1). Catalysed by glycine hydroxymethyltransferase: BMNI_I0760.
  Hydroxypyruvate <=> D-Glycerate. D-Glycerate + NAD+ <=> Hydroxypyruvate + NADH + H+ (R01388, EC 1.1.1.26, 1.1.1.81). Catalysed by glyoxylate reductase: BMNI_I2074; glyoxylate/hydroxypyruvate reductase: BMNI_I0005.
  D-Glycerate <=> 2-Phospho-D-glycerate. D-Glycerate + ATP <=> 2-Phospho-D-glycerate + ADP (R08572, EC 2.7.1.165). Catalysed by glycerate 2-kinase: BMNI_I0377.
  2-Phospho-D-glycerate <=> Phosphoenolpyruvate. 2-Phospho-D-glycerate <=> Phosphoenolpyruvate + H2O (R00658, EC 4.2.1.11). Catalysed by enolase 1/2/3: BMNI_I1103.
  trans-Cinnamate <=> cis-3-(3-Carboxyethenyl)-3,5-cyclohexadiene-1,2-diol. trans-Cinnamate + Oxygen + NADH + H+ <=> cis-3-(3-Carboxyethenyl)-3,5-cyclohexadiene-1,2-diol + NAD+ (R06783, EC 1.14.12.19). Catalysed by 3-phenylpropionate/trans-cinnamate dioxygenase ferredoxin reductase component: BMNI_II0678.
  5-Carboxy-2-pentenoyl-CoA <=> (3S)-3-Hydroxyadipyl-CoA. 5-Carboxy-2-pentenoyl-CoA + H2O <=> (3S)-3-Hydroxyadipyl-CoA (R06942, EC 4.2.1.17). Catalysed by enoyl-CoA hydratase: BMNI_I2081, BMNI_II0213, BMNI_II1028; 3-hydroxyacyl-CoA dehydrogenase / enoyl-CoA hydratase / 3-hydroxybutyryl-CoA epimerase: BMNI_II0740.
  (3S)-3-Hydroxyadipyl-CoA <=> 3-Oxoadipyl-CoA. (3S)-3-Hydroxyadipyl-CoA + NAD+ <=> 3-Oxoadipyl-CoA + NADH + H+ (R06941, EC 1.1.1.157, 1.1.1.35). Catalysed by 3-hydroxybutyryl-CoA dehydrogenase: BMNI_I1873, BMNI_II0214, BMNI_II1027; 3-hydroxyacyl-CoA dehydrogenase / enoyl-CoA hydratase / 3-hydroxybutyryl-CoA epimerase: BMNI_II0740.
  Acetate <=> Acetyl phosphate. ATP + Acetate <=> ADP + Acetyl phosphate (R00315, EC 2.7.2.1). Catalysed by acetate kinase: BMNI_II0350.
  Acetate <=> Acetyl-CoA. ATP + Acetate + CoA <=> AMP + Diphosphate + Acetyl-CoA (R00235, EC 6.2.1.1). Catalysed by acetyl-CoA synthetase: BMNI_I1733, BMNI_II0418.
  10-Formyltetrahydrofolate <=> 5,10-Methenyltetrahydrofolate. 5,10-Methenyltetrahydrofolate + H2O <=> 10-Formyltetrahydrofolate + H+ (R01655, EC 3.5.4.9). Catalysed by methylenetetrahydrofolate dehydrogenase (NADP+) / methenyltetrahydrofolate cyclohydrolase: BMNI_II0725.
  5,10-Methenyltetrahydrofolate <=> 5,10-Methylenetetrahydrofolate. 5,10-Methylenetetrahydrofolate + NADP+ <=> 5,10-Methenyltetrahydrofolate + NADPH (R01220, EC 1.5.1.5). Catalysed by methylenetetrahydrofolate dehydrogenase (NADP+) / methenyltetrahydrofolate cyclohydrolase: BMNI_II0725.
  5,10-Methylenetetrahydrofolate <=> 5-Methyltetrahydrofolate. 5-Methyltetrahydrofolate + NAD+ <=> 5,10-Methylenetetrahydrofolate + NADH + H+ (R07168, EC 1.5.1.54). Catalysed by methylenetetrahydrofolate reductase (NADH): BMNI_I1403.
  (2R)-3-Sulfolactate <=> 3-Sulfopyruvate. (2R)-3-Sulfolactate + NAD+ <=> 3-Sulfopyruvate + NADH + H+ (R07136, EC 1.1.1.37). Catalysed by malate dehydrogenase: BMNI_I1833.
  L-Aspartate <=> 4-Phospho-L-aspartate. ATP + L-Aspartate <=> ADP + 4-Phospho-L-aspartate (R00480, EC 2.7.2.4). Catalysed by aspartate kinase: BMNI_I1781.
  4-Phospho-L-aspartate <=> L-Aspartate 4-semialdehyde. L-Aspartate 4-semialdehyde + Orthophosphate + NADP+ <=> 4-Phospho-L-aspartate + NADPH + H+ (R02291, EC 1.2.1.11). Catalysed by aspartate-semialdehyde dehydrogenase: BMNI_II0825.
  2-Hydroxy-5-carboxymethylmuconate semialdehyde <=> 5-Carboxymethyl-2-hydroxymuconate. 2-Hydroxy-5-carboxymethylmuconate semialdehyde + NAD+ + H2O <=> 5-Carboxymethyl-2-hydroxymuconate + NADH + H+ (R04418, EC 1.2.1.60). Catalysed by 5-carboxymethyl-2-hydroxymuconic-semialdehyde dehydrogenase: BMNI_II1104.
  5-Carboxymethyl-2-hydroxymuconate <=> 5-Carboxy-2-oxohept-3-enedioate (R04379, EC 5.3.3.10). Catalysed by 5-carboxymethyl-2-hydroxymuconate isomerase: BMNI_II1105.
  3-Oxopropanoate <=> Acetyl-CoA. 3-Oxopropanoate + CoA + NAD+ <=> Acetyl-CoA + CO2 + NADH + H+ (R00705, EC 1.2.1.18, 1.2.1.27). Catalysed by malonate-semialdehyde dehydrogenase (acetylating) / methylmalonate-semialdehyde dehydrogenase: BMNI_I1752.
  3-Oxopropanoate <=> Acetyl-CoA. 3-Oxopropanoate + CoA + NADP+ <=> Acetyl-CoA + CO2 + NADPH + H+ (R00706, EC 1.2.1.18). Catalysed by malonate-semialdehyde dehydrogenase (acetylating) / methylmalonate-semialdehyde dehydrogenase: BMNI_I1752.
  Oxaloacetate <=> Phosphoenolpyruvate. ATP + Oxaloacetate <=> ADP + Phosphoenolpyruvate + CO2 (R00341, EC 4.1.1.49). Catalysed by phosphoenolpyruvate carboxykinase (ATP): BMNI_I1991.
  2-Oxo-2,3-dihydrofuran-5-acetate <=> 3-Oxoadipate. 2-Oxo-2,3-dihydrofuran-5-acetate + H2O <=> 3-Oxoadipate (R02991, EC 3.1.1.24). Catalysed by 3-oxoadipate enol-lactonase: BMNI_II0597.
  3-(Methylthio)propanoyl-CoA <=> 3-(Methylthio)acryloyl-CoA. 3-(Methylthio)propanoyl-CoA + Acceptor <=> 3-(Methylthio)acryloyl-CoA + Reduced acceptor (R11130, EC 1.3.99.41). Catalysed by 3-(methylsulfanyl)propanoyl-CoA dehydrogenase: BMNI_I0427, BMNI_II0742.
  Nitrate <=> Nitrite. Nitrate + Hydroquinone <=> Nitrite + Quinone + H2O (R09497, EC 1.7.5.1). Catalysed by nitrate reductase / nitrite oxidoreductase, alpha subunit: BMNI_II0287; nitrate reductase / nitrite oxidoreductase, beta subunit: BMNI_II0286; nitrate reductase gamma subunit: BMNI_II0284.
  Thiosulfate <=> Tetrathionate. 2 Thiosulfate + 2 Ferricytochrome c <=> Tetrathionate + 2 Ferrocytochrome c (R00029, EC 1.8.2.2). Catalysed by thiosulfate dehydrogenase: BMNI_II0334.
  Acetaldehyde <=> Acetate. Acetaldehyde + NAD+ + H2O <=> Acetate + NADH + H+ (R00710, EC 1.2.1.3). Catalysed by aldehyde dehydrogenase (NAD+): BMNI_II0627, BMNI_II0958, BMNI_II1000.
  Acetaldehyde <=> Acetate. Acetaldehyde + NADP+ + H2O <=> Acetate + NADPH + H+ (R00711, EC 1.2.1.-). Catalysed by aldehyde dehydrogenase: BMNI_I0199.
  Glycolate <=> Glyoxylate. Glycolate + NADP+ <=> Glyoxylate + NADPH + H+ (R00465, EC 1.1.1.79). Catalysed by glyoxylate/hydroxypyruvate reductase: BMNI_I0005.
  Glycolate <=> Glyoxylate. Glycolate + Oxygen <=> Glyoxylate + Hydrogen peroxide (R00475, EC 1.1.3.15). Catalysed by glycolate dehydrogenase FAD-linked subunit: BMNI_II0172; glycolate dehydrogenase FAD-binding subunit: BMNI_II0173; glycolate dehydrogenase iron-sulfur subunit: BMNI_II0174.
  Glycolate <=> Glyoxylate. Glycolate + Acceptor <=> Glyoxylate + Reduced acceptor (R00476, EC 1.1.99.14). Catalysed by glycolate dehydrogenase FAD-linked subunit: BMNI_II0172; glycolate dehydrogenase FAD-binding subunit: BMNI_II0173; glycolate dehydrogenase iron-sulfur subunit: BMNI_II0174.
  Glycolate <=> Glyoxylate. Glycolate + NAD+ <=> Glyoxylate + NADH + H+ (R00717, EC 1.1.1.26). Catalysed by glyoxylate reductase: BMNI_I2074.
  Succinate <=> Succinyl-CoA. Succinyl-CoA + Acetate <=> Acetyl-CoA + Succinate (R10343, EC 2.8.3.18). Catalysed by succinyl-CoA:acetate CoA-transferase: BMNI_I1031.
  (S)-Malate <=> Glyoxylate. (S)-Malate + CoA <=> Acetyl-CoA + H2O + Glyoxylate (R00472, EC 2.3.3.9). Catalysed by malate synthase: BMNI_I1584.
  Pyruvate <=> Phosphoenolpyruvate. ATP + Pyruvate <=> ADP + Phosphoenolpyruvate (R00200, EC 2.7.1.40). Catalysed by pyruvate kinase: BMNI_I1678.
  Pyruvate <=> Acetyl-CoA. Pyruvate + CoA + NAD+ <=> Acetyl-CoA + CO2 + NADH + H+ (R00209, EC 1.2.1.104). Catalysed by pyruvate dehydrogenase E1 component subunit alpha: BMNI_I1100; pyruvate dehydrogenase E1 component subunit beta: BMNI_I1099; dihydrolipoyl dehydrogenase: BMNI_I1097, BMNI_I1825, BMNI_II0492; pyruvate dehydrogenase E2 component (dihydrolipoyllysine-residue acetyltransferase): BMNI_I1098, BMNI_II0035.
  Pyruvate + Succinate semialdehyde <=> 2,4-Dihydroxyhept-2-enedioate. Succinate semialdehyde + Pyruvate <=> 2,4-Dihydroxyhept-2-enedioate (R01647, EC 4.1.2.52). Catalysed by 4-hydroxy-2-oxoheptanedioate aldolase: BMNI_I0832, BMNI_II1100.
  Succinate semialdehyde <=> Succinate. Succinate semialdehyde + NAD+ + H2O <=> Succinate + NADH + H+ (R00713, EC 1.2.1.16). Catalysed by succinate-semialdehyde dehydrogenase / glutarate-semialdehyde dehydrogenase: BMNI_I1578, BMNI_II0362, BMNI_II1017.
